Lactobacillus plantarum subsp. plantarum strain TS12 (Tjmoutinho/Lactobacillus): Pentose and glucuronate interconversions
Organism: Lactiplantibacillus plantarum subsp. plantarum
11 reactions and 15 genes.
The model file names no subsystems; reactions are grouped by the subsystem or pathway that their identifiers have in BiGG, VMH, KEGG or MetaCyc, so a group may be only a fragment of its pathway.

reaction | equation | compartment | EC | gene rule | PMID
Xylitol:NAD+ 2-oxidoreductase (D-xylulose-forming) | NAD + Xylitol <-> NADH + H+ + D-Lyxulose | cytosol | 1.1.1.9 | 337330_._18_._peg_._629 | -
D-xylose aldose-ketose-isomerase | Xylose <-> D-Lyxulose | cytosol | 5.3.1.5 | 337330_._18_._peg_._3244 | -
ATP:D-ribulose 5-phosphotransferase | ATP + D-Ribulose <-> ADP + H+ + D-Ribulose5-phosphate | cytosol | 2.7.1.16, 2.7.1.47 | 337330_._18_._peg_._2031 or 337330_._18_._peg_._2198 | -
UTP:alpha-D-glucose-1-phosphate uridylyltransferase | UTP + Glucose-1-phosphate <-> PPi + UDP-glucose | cytosol | 2.7.7.9 | 337330_._18_._peg_._2779 | -
2-Dehydro-3-deoxy-D-gluconate:NAD+ 5-oxidoreductase | NAD + 2-keto-3-deoxygluconate <-> NADH + H+ + 2,5-Diketo-3-deoxy-D-gluconate | cytosol | 1.1.1.125, 1.1.1.127 | 337330_._18_._peg_._2063 or 337330_._18_._peg_._2063 | -
L-Arabitol:NADP+ 1-oxidoreductase | NADP + L-Lyxitol <-> NADPH + H+ + L-Arabinose | cytosol | 1.1.1.21 | 337330_._18_._peg_._1889 or 337330_._18_._peg_._2225 | -
L-Arabinose aldose-ketose-isomerase | L-Arabinose <-> L-Ribulose | cytosol | 5.3.1.4 | 337330_._18_._peg_._2029 or 337330_._18_._peg_._52 | -
ATP:L-ribulose 5-phosphotransferase | ATP + L-Ribulose <-> ADP + H+ + L-ribulose-5-phosphate | cytosol | 2.7.1.16 | 337330_._18_._peg_._2031 | -
L-ribulose-5-phosphate 4-epimerase | L-ribulose-5-phosphate <-> D-Xylulose5-phosphate | cytosol | 5.1.3.4 | 337330_._18_._peg_._2030 | -
L-ribulose-5-phosphate 3-epimerase | L-ribulose-5-phosphate <-> L-Xylulose 5-phosphate | cytosol | 5.-.-.-, 5.1.3.1, 5.1.3.22 | 337330_._18_._peg_._1971 or 337330_._18_._peg_._2850 | -
L-xylulose 1-phosphate glycolaldehyde-lyase (glycerone-phosphate-forming) | L-Xylulose 1-phosphate <-> Glycerone-phosphate + Glycolaldehyde | cytosol | 4.1.2.19 | 337330_._18_._peg_._1251 or 337330_._18_._peg_._2025 | -

Genes: 337330_._18_._peg_._629, 337330_._18_._peg_._2030, 337330_._18_._peg_._2031, 337330_._18_._peg_._2198, 337330_._18_._peg_._2029, 337330_._18_._peg_._52, 337330_._18_._peg_._3244, 337330_._18_._peg_._2779, 337330_._18_._peg_._2063, 337330_._18_._peg_._1971, 337330_._18_._peg_._2850, 337330_._18_._peg_._1889, 337330_._18_._peg_._2225, 337330_._18_._peg_._1251, 337330_._18_._peg_._2025